One subsystem of bin_055 (David-Lee86/min-com-choc), a genome-scale metabolic model of an organism or community that the file does not name: 6 reactions and 5 genes.

reaction | equation | compartment | EC | gene rule | PMID
Citrate oxaloacetate-lyase ((pro-3S)-CH2COO- -> acetyl-CoA) | acetyl-CoA + H2O + oxaloacetate -> citrate + coenzyme A + H+ | cytosol | - | (bin_055_contig39_194625_195932_-) or (bin_055_contig28_122059_123519_+) | -
citrate hydro-lyase | citrate <-> cis-aconitate + H2O | cytosol | - | - | -
cis-aconitate hydratase | cis-aconitate + H2O <-> D-threo-isocitrate | cytosol | - | - | -
ICL | D-threo-isocitrate -> glyoxylate + succinate | cytosol | - | bin_055_contig28_133290_135017_- | -
L-Malate glyoxylate-lyase (CoA-acetylating) | acetyl-CoA + H2O + glyoxylate -> H+ + (S)-malate + coenzyme A | cytosol | - | bin_055_contig7_4263_4721_- | -
(S)-malate:NAD+ oxidoreductase | (S)-malate + NAD+ <-> oxaloacetate + NADH + H+ | cytosol | - | bin_055_contig29_284374_285516_+ | -

Subsystem: glyoxylate cycle